281310.6 (emmamglass/PATHGENN): Phenylalanine, tyrosine and tryptophan biosynthesis
Organism: Haemophilus influenzae 86-028NP
19 reactions and 21 genes.
The model file names no subsystems; reactions are grouped by the subsystem or pathway that their identifiers have in BiGG, VMH, KEGG or MetaCyc, so a group may be only a fragment of its pathway.
The model names genes by KEGG entries, such as hit:NTHI0776. These are probably homologs, not this organism's own genes.

1. Shikimate 5-Dehydrogenase, EC 1.1.1.25, 1.1.1.282
   Shikimate + NADP <-> 3-Dehydroshikimate + NADPH + H+  (cytosol)
   Genes: hit:NTHI0776 or hit:NTHI0862

2. 3-DEHYDROQUINATE-DEHYDRATASE-RXN, EC 4.2.1.10
   5-Dehydroquinate <-> H2O + 3-Dehydroshikimate  (cytosol)
   Genes: hit:NTHI1143

3. ATP:shikimate 3-phosphotransferase, EC 2.7.1.71
   ATP + Shikimate <-> 3-phosphoshikimate + ADP + H+  (cytosol)
   Genes: hit:NTHI0305

4. 3-Phosphoshikimate 1-Carboxyvinyltransferase, EC 2.5.1.19
   Phosphoenolpyruvate + 3-phosphoshikimate -> Phosphate + 5-O--1-Carboxyvinyl-3-phosphoshikimate  (cytosol)
   Genes: hit:NTHI1462

5. Chorismate Synthase, EC 4.2.3.5
   5-O--1-Carboxyvinyl-3-phosphoshikimate -> Chorismate + Phosphate  (cytosol)
   Genes: hit:NTHI0292 or clap:NCTC11466_01257

6. Chorismate Mutase, EC 5.4.99.5
   Chorismate -> Prephenate  (cytosol)
   Genes: hit:NTHI1833 or hit:NTHI1313

7. Prephenate Dehydrogenase, EC 1.3.1.12
   Prephenate + NAD -> p-hydroxyphenylpyruvate + NADH + CO2  (cytosol)
   Genes: hit:NTHI1833

8. Prephenate Dehydratase, EC 4.2.1.51, 4.2.1.91
   H+ + Prephenate -> H2O + CO2 + Phenylpyruvate  (cytosol)
   Genes: hit:NTHI1313 or pgb:H744_1c1050 or acio:EAG14_12045

9. L-arogenate:2-oxoglutarate aminotransferase, EC 2.6.1.57, 2.6.1.78
   Oxaloacetate + Pretyrosine <-> L-Aspartate + Prephenate  (cytosol)
   Genes: mdv:C5Q96_00430

10. ANS, EC 4.1.3.27
   L-Glutamine + Chorismate -> Pyruvate + L-Glutamate + H+ + Anthranilate  (cytosol)
   Genes: hit:NTHI1768 or hit:NTHI1767

11. ANPRT, EC 2.4.2.18
   Anthranilate + PRPP -> N-5-phosphoribosyl-anthranilate + PPi + H+  (cytosol)
   Genes: hit:NTHI1764 or daa:AKL17_1428

12. Pra Isomerase, EC 5.3.1.24
   N-5-phosphoribosyl-anthranilate <-> 1-(2-carboxyphenylamino)-1-deoxyribulose 5-phosphate  (cytosol)
   Genes: hit:NTHI1763

13. 1-(2-Carboxyphenylamino)-1-deoxy-D-ribulose-5-phosphate, EC 4.1.1.48
   1-(2-carboxyphenylamino)-1-deoxyribulose 5-phosphate + H+ -> H2O + CO2 + Indoleglycerol phosphate  (cytosol)
   Genes: hit:NTHI1763

14. (1S,2R)-1-C-(Indol-3-Yl)Glycerol 3-Phosphate D-Glyceraldehyde-3-Phosphate-Lyase, EC 4.1.2.8, 4.2.1.20
   Indoleglycerol phosphate <-> indol + Glyceraldehyde3-phosphate  (cytosol)
   Genes: hit:NTHI1701 or hit:NTHI1702

15. L-Serine hydro-lyase (adding indoleglycerol-phosphate), EC 4.2.1.122, 4.2.1.20
   L-Serine + indol -> L-Tryptophan + H2O  (cytosol)
   Genes: hit:NTHI1701 or hit:NTHI1702

16. Chorismate Pyruvate-Lyase (Amino-Accepting; Anthranilate-Forming), EC 4.1.3.27
   NH3 + Chorismate -> H2O + Pyruvate + H+ + Anthranilate  (cytosol)
   Genes: hit:NTHI1768 or hit:NTHI1767

17. Dahpsyn-Rxn.N, EC 2.5.1.54, 4.1.2.15
   H2O + Phosphoenolpyruvate + D-Erythrose4-phosphate -> DAHP + Phosphate  (cytosol)
   Genes: hit:NTHI1587

18. 3-Dehydroquinate-Synthase-Rxn.D, EC 4.2.3.4
   DAHP -> Phosphate + 5-Dehydroquinate  (cytosol)
   Genes: hit:NTHI0306

19. L-Arogenate hydro-lyase (decarboxylating), EC 4.2.1.51, 4.2.1.91
   Pretyrosine + H+ -> H2O + CO2 + L-Phenylalanine  (cytosol)
   Genes: hit:NTHI1313 or pgb:H744_1c1050 or acio:EAG14_12045

Genes: hit:NTHI0776, hit:NTHI0862, hit:NTHI0292, clap:NCTC11466_01257, hit:NTHI0305, hit:NTHI1833, hit:NTHI1313, hit:NTHI1701, hit:NTHI1702, hit:NTHI1764, daa:AKL17_1428, hit:NTHI1587, pgb:H744_1c1050, acio:EAG14_12045, hit:NTHI1768, hit:NTHI1767, mdv:C5Q96_00430, hit:NTHI1143, hit:NTHI1462, hit:NTHI0306, hit:NTHI1763